Metabolic pathways - Puntigrus tetrazona (Sumatra barb) (part 11 of 13)
KEGG pathway ptet01100
Organism: Puntigrus tetrazona (Sumatra barb) (Eukaryotes > Animals > Fishes > Cypriniformes)
Projected from a reference pathway through KEGG orthologs, so not all of it need apply to this organism.

Further reactions
- Galactosylgloboside <=> Monosialylgalactosylgloboside. CMP-N-acetylneuraminate + Galactosylgloboside <=> CMP + Monosialylgalactosylgloboside (R05967, EC 2.4.3.2). Catalysed by beta-galactoside alpha-2,3-sialyltransferase (sialyltransferase 4A): 122340562; beta-galactoside alpha-2,3-sialyltransferase (sialyltransferase 4B): st3gal2.
- Monosialylgalactosylgloboside <=> V3(NeuAc)2-Gb5Cer. Monosialylgalactosylgloboside + CMP-N-acetylneuraminate <=> V3(NeuAc)2-Gb5Cer + CMP (R13175, EC 2.4.3.8). Catalysed by alpha-N-acetylneuraminate alpha-2,8-sialyltransferase (sialyltransferase 8A): st8sia1.
- GM3 <=> GM2. UDP-N-acetyl-D-galactosamine + GM3 <=> UDP + GM2 (R05939, EC 2.4.1.92). Catalysed by (N-Acetylneuraminyl)-galactosylglucosylceramide N-acetylgalactosaminyltransferase: b4galnt1a (122329311), b4galnt1b (122347215).
- GM2 <=> GM1. UDP-D-galactose + GM2 <=> UDP + GM1 (R05941, EC 2.4.1.62). Catalysed by ganglioside galactosyltransferase: b3galt4 (122334177).
- GM1 <=> GD1a. CMP-N-acetylneuraminate + GM1 <=> CMP + GD1a (R05942, EC 2.4.3.2). Catalysed by beta-galactoside alpha-2,3-sialyltransferase (sialyltransferase 4A): 122340562; beta-galactoside alpha-2,3-sialyltransferase (sialyltransferase 4B): st3gal2.
- GD1a <=> GT1a. CMP-N-acetylneuraminate + GD1a <=> CMP + GT1a (R05943, EC 2.4.3.-). Catalysed by alpha-N-acetyl-neuraminate alpha-2,8-sialyltransferase (sialyltransferase 8E): st8sia5.
- GM2 <=> GM1. GM1 + H2O <=> GM2 + D-Galactose (R06010, EC 3.2.1.23). Catalysed by beta-galactosidase: glb1.
- GM3 <=> GM2. GM2 + H2O <=> GM3 + N-Acetyl-D-galactosamine (R06004, EC 3.2.1.52). Catalysed by hexosaminidase: hexa, hexb.
- GD3 <=> GD2. UDP-N-acetyl-D-galactosamine + GD3 <=> UDP + GD2 (R05946, EC 2.4.1.92). Catalysed by (N-Acetylneuraminyl)-galactosylglucosylceramide N-acetylgalactosaminyltransferase: b4galnt1a, b4galnt1b.
- GD2 <=> GD1b. UDP-D-galactose + GD2 <=> UDP + GD1b (R05948, EC 2.4.1.62). Catalysed by ganglioside galactosyltransferase: b3galt4.
- GD1b <=> GT1b. CMP-N-acetylneuraminate + GD1b <=> CMP + GT1b (R05949, EC 2.4.3.2). Catalysed by beta-galactoside alpha-2,3-sialyltransferase (sialyltransferase 4A): 122340562; beta-galactoside alpha-2,3-sialyltransferase (sialyltransferase 4B): st3gal2.
- GT1b <=> GQ1b. CMP-N-acetylneuraminate + GT1b <=> CMP + GQ1b (R05950, EC 2.4.99.-). Catalysed by alpha-N-acetyl-neuraminate alpha-2,8-sialyltransferase (sialyltransferase 8E): st8sia5.
- GT3 <=> GT2. UDP-N-acetyl-D-galactosamine + GT3 <=> UDP + GT2 (R05952, EC 2.4.1.92). Catalysed by (N-Acetylneuraminyl)-galactosylglucosylceramide N-acetylgalactosaminyltransferase: b4galnt1a, b4galnt1b.
- GT2 <=> GT1c. UDP-D-galactose + GT2 <=> UDP + GT1c (R05953, EC 2.4.1.62). Catalysed by ganglioside galactosyltransferase: b3galt4.
- Choline phosphate <=> Choline. Choline phosphate + H2O <=> Choline + Orthophosphate (R06871, EC 3.1.3.75). Catalysed by phosphoethanolamine/phosphocholine phosphatase: phospho1 (122341951).
- Phosphatidylethanolamine <=> Phosphatidate. Phosphatidylethanolamine + H2O <=> Ethanolamine + Phosphatidate (R02051, EC 3.1.4.4). Catalysed by phospholipase D1/2: pld1b, pld2, si:ch211-168k14.2, pld1a; phospholipase D3/4: pld3, 122334494.
- Phosphatidylethanolamine <=> Phosphatidylserine. Phosphatidylethanolamine + L-Serine <=> Phosphatidylserine + Ethanolamine (R07376, EC 2.7.8.29). Catalysed by phosphatidylserine synthase 2: ptdss2 (122330660).
- CDP-diacylglycerol <=> Phosphatidylglycerophosphate. CDP-diacylglycerol + sn-Glycerol 3-phosphate <=> CMP + Phosphatidylglycerophosphate (R01801, EC 2.7.8.5). Catalysed by CDP-diacylglycerol---glycerol-3-phosphate 3-phosphatidyltransferase: 122355486.
- CDP-diacylglycerol + Phosphatidylglycerol <=> Cardiolipin. Phosphatidylglycerol + CDP-diacylglycerol <=> Cardiolipin + CMP (R02030, EC 2.7.8.41). Catalysed by cardiolipin synthase (CMP-forming): crls1 (122334365).
- D-Glucose 6-phosphate <=> D-Glucose. ATP + D-Glucose <=> ADP + D-Glucose 6-phosphate (R00299, EC 2.7.1.1, 2.7.1.2). Catalysed by hexokinase: hk2, hkdc1, hk1; glucokinase: gck.
- D-Glucose 6-phosphate <=> D-Glucose. D-Glucose 6-phosphate + H2O <=> D-Glucose + Orthophosphate (R00303, EC 3.1.3.9). Catalysed by glucose-6-phosphatase: g6pc3, g6pc1b, g6pc1a.2, g6pc1a.1.
- D-Glucose 6-phosphate <=> D-Fructose 6-phosphate (R00771, EC 5.3.1.9). Catalysed by glucose-6-phosphate isomerase: gpib, gpia.
- D-Ornithine <=> 5-Amino-2-oxopentanoic acid. D-Ornithine + H2O + Oxygen <=> 5-Amino-2-oxopentanoic acid + Ammonia + Hydrogen peroxide (R02457, EC 1.4.3.3). Catalysed by D-amino-acid oxidase: 122346075, dao.3.
- Lactosylceramide <=> Glucosylceramide. Lactosylceramide + H2O <=> Glucosylceramide + D-Galactose (R03355, EC 3.2.1.23). Catalysed by beta-galactosidase: glb1.
- Lactosylceramide <=> GA2. UDP-N-acetyl-D-galactosamine + Lactosylceramide <=> UDP + GA2 (R05938, EC 2.4.1.92). Catalysed by (N-Acetylneuraminyl)-galactosylglucosylceramide N-acetylgalactosaminyltransferase: b4galnt1a, b4galnt1b.
- GA2 <=> Asialo-GM1. UDP-D-galactose + GA2 <=> UDP + Asialo-GM1 (R05956, EC 2.4.1.62). Catalysed by ganglioside galactosyltransferase: b3galt4.
- Asialo-GM1 <=> GM1b. CMP-N-acetylneuraminate + Asialo-GM1 <=> CMP + GM1b (R05957, EC 2.4.3.2). Catalysed by beta-galactoside alpha-2,3-sialyltransferase (sialyltransferase 4A): 122340562; beta-galactoside alpha-2,3-sialyltransferase (sialyltransferase 4B): st3gal2.
- GM1b <=> GD1c. CMP-N-acetylneuraminate + GM1b <=> CMP + GD1c (R05958). Catalysed by alpha-N-acetyl-neuraminate alpha-2,8-sialyltransferase (sialyltransferase 8E): st8sia5.
- Lactosylceramide <=> Lactosylceramide sulfate. 3'-Phosphoadenylyl sulfate + Lactosylceramide <=> Adenosine 3',5'-bisphosphate + Lactosylceramide sulfate (R12960, EC 2.8.2.11). Catalysed by galactosylceramide sulfotransferase: gal3st1b, 122341600, gal3st1a.
- Lactosylceramide sulfate <=> Gangliotriaosylceramide-II3 sulfate. UDP-N-acetyl-D-galactosamine + Lactosylceramide sulfate <=> UDP + Gangliotriaosylceramide-II3 sulfate (R12962, EC 2.4.1.92). Catalysed by (N-Acetylneuraminyl)-galactosylglucosylceramide N-acetylgalactosaminyltransferase: b4galnt1a, b4galnt1b.
- Lactosylceramide sulfate <=> Gangliotriaosylceramide-II3 sulfate. Gangliotriaosylceramide-II3 sulfate + H2O <=> Lactosylceramide sulfate + N-Acetyl-D-galactosamine (R12963, EC 3.2.1.52). Catalysed by hexosaminidase: hexa, hexb.
- Lactosylceramide <=> Lactosylceramide sulfate. Lactosylceramide sulfate + H2O <=> Lactosylceramide + Sulfate (R12961, EC 3.1.6.8). Catalysed by arylsulfatase A: arsa.
- Glutathione <=> Cys-Gly. Glutathione + H2O <=> Cys-Gly + L-Glutamate (R00494, EC 3.4.19.13). Catalysed by gamma-glutamyltranspeptidase / glutathione hydrolase: 122328402, 122344710; gamma-glutamyltranspeptidase / glutathione hydrolase / leukotriene-C4 hydrolase: 122349510, ggt5a (122350552), ggt1a (122350993), ggt5b (122352878), ggt1b (122353020), 122359083.
- Cys-Gly <=> Glycine + L-Cysteine. Cys-Gly + H2O <=> L-Cysteine + Glycine (R00899, EC 3.4.11.1, 3.4.11.2). Catalysed by leucyl aminopeptidase: zgc:152830 (122350972); aminopeptidase N: 122330385, 122330766, 122330768, anpepa (122348015), anpepla (122348058); cytosol aminopeptidase: lap3 (122341744).
- Glutathione <=> (5-L-Glutamyl)-L-amino acid. Glutathione + L-Amino acid <=> Cys-Gly + (5-L-Glutamyl)-L-amino acid (R01262, EC 2.3.2.2). Catalysed by gamma-glutamyltranspeptidase / glutathione hydrolase: 122328402, 122344710; gamma-glutamyltranspeptidase / glutathione hydrolase / leukotriene-C4 hydrolase: 122349510, ggt5a, ggt1a, ggt5b, ggt1b, 122359083.
- (5-L-Glutamyl)-L-amino acid <=> 5-Oxoproline. (5-L-Glutamyl)-L-amino acid <=> 5-Oxoproline + L-Amino acid (R03749, EC 4.3.2.9). Catalysed by gamma-glutamylcyclotransferase: ggcta, ggctb.
- Glutathione <=> R-S-Glutathione. RX + Glutathione <=> Halide + R-S-Glutathione (R03522, EC 2.5.1.18). Catalysed by glutathione S-transferase: mgst3a (122324707), gstt1b (122326154), 122335234, 122335235, mgst1.1 (122342529), mgst1.2 (122342530), 122344762, 122344993, 122350230, gstm.1 (122350246), gstt1a (122351097), 122356356, 122356357, mgst3b (122356374), gsta.1 (122357101), mgst2 (122357504); glutathione S-transferase P: gstp1.2 (122358282); glutathione transferase: lancl1 (122353650).
- R-S-Glutathione <=> R-S-Cysteinylglycine. R-S-Glutathione + H2O <=> R-S-Cysteinylglycine + L-Glutamate (R03916, EC 2.3.2.2). Catalysed by gamma-glutamyltranspeptidase / glutathione hydrolase: 122328402, 122344710; gamma-glutamyltranspeptidase / glutathione hydrolase / leukotriene-C4 hydrolase: 122349510, ggt5a, ggt1a, ggt5b, ggt1b, 122359083.
- R-S-Cysteinylglycine <=> S-Substituted L-cysteine. R-S-Cysteinylglycine + H2O <=> S-Substituted L-cysteine + Glycine (R04951, EC 3.4.11.1, 3.4.11.2). Catalysed by leucyl aminopeptidase: zgc:152830; aminopeptidase N: 122330385, 122330766, 122330768, anpepa, anpepla; cytosol aminopeptidase: lap3.
- S-Substituted L-cysteine <=> S-Substituted N-acetyl-L-cysteine. Acetyl-CoA + S-Substituted L-cysteine <=> CoA + S-Substituted N-acetyl-L-cysteine (R04950, EC 2.3.1.80). Catalysed by N-acetyltransferase 8: nat8l2 (122346403), nat8 (122357046).
- Glutathione disulfide <=> Glutathione. 2 Glutathione + NADP+ <=> Glutathione disulfide + NADPH + H+ (R00115, EC 1.8.1.7). Catalysed by glutathione reductase (NADPH): gsr (122358071).
- Glutathione <=> 5-Oxoproline + Cys-Gly. Glutathione <=> Cys-Gly + 5-Oxoproline (R11861, EC 4.3.2.7). Catalysed by glutathione-specific gamma-glutamylcyclotransferase: chac1 (122324418), chac2 (122355115).
- Glutathione disulfide <=> Glutathione. Hydrogen peroxide + 2 Glutathione <=> Glutathione disulfide + 2 H2O (R00274, EC 1.11.1.9). Catalysed by glutathione peroxidase: gpx7 (122332754), gpx9 (122333454), gpx1b (122346449), gpx8 (122350901), gpx1a (122354078), gpx3 (122357756), gpx2 (122362051), 122362216.
- Glutathione disulfide <=> Glutathione. Insulin + 2 Glutathione <=> Reduced insulin + Glutathione disulfide (R02824, EC 1.8.4.2). Catalysed by protein-disulfide reductase (glutathione): txndc12 (122355819).
- Glutathione disulfide <=> Glutathione. Lipid hydroperoxide + 2 Glutathione <=> Lipid + Glutathione disulfide + 2 H2O (R03167, EC 1.11.1.12). Catalysed by phospholipid-hydroperoxide glutathione peroxidase: gpx4a (122328086), gpx4b (122335633).
- Glutathione disulfide <=> Glutathione. Protein dithiol + Glutathione disulfide <=> Protein disulfide + 2 Glutathione (R03915, EC 1.8.4.2). Catalysed by protein-disulfide reductase (glutathione): txndc12.
- Glutathione disulfide <=> Glutathione. 2 Glutathione + ROOH <=> Glutathione disulfide + H2O + ROH (R12578, EC 1.11.1.27). Catalysed by peroxiredoxin 6: prdx6, 122332458.
- Lc4Cer <=> 3'-isoLM1. CMP-N-acetylneuraminate + Lc4Cer <=> CMP + 3'-isoLM1 (R06153, EC 2.4.3.6). Catalysed by N-acetyllactosaminide alpha-2,3-sialyltransferase (sialyltransferase 6): st3gal3a (122347055), st3gal3b (122356682); beta-galactoside alpha-2,3-sialyltransferase (sialyltransferase 4C): st3gal4 (122362879).
- Paragloboside <=> nLc5Cer. UDP-N-acetyl-D-glucosamine + Paragloboside <=> UDP + nLc5Cer (R05975, EC 2.4.1.149). Catalysed by N-acetyllactosaminide beta-1,3-N-acetylglucosaminyltransferase: si:dkey-175m17.6 (122326776), b3gnt2a (122334157), si:dkey-160o24.3 (122357894), b3gnt2b (122361976); beta-1,3-N-acetylglucosaminyltransferase 3: b3gnt3.4 (122350844).
- nLc5Cer <=> nLc6Cer. UDP-D-galactose + nLc5Cer <=> UDP + nLc6Cer (R06033, EC 2.4.1.-). Catalysed by beta-1,4-galactosyltransferase 1: b4galt1, b4galt1l; beta-1,4-galactosyltransferase 3: b4galt3, si:dkey-199f5.8; beta-1,4-galactosyltransferase 4: b4galt4.
- IV2Fuc-nLc4Cer <=> III3,IV2Fuc-nLc4Cer. GDP-L-fucose + IV2Fuc-nLc4Cer <=> GDP + III3,IV2Fuc-nLc4Cer (R06095, EC 2.4.1.152). Catalysed by 4-galactosyl-N-acetylglucosaminide 3-alpha-L-fucosyltransferase: fut9a (122362299).
- Paragloboside <=> III3Fuc-nLc4Cer. GDP-L-fucose + Paragloboside <=> GDP + III3Fuc-nLc4Cer (R06025, EC 2.4.1.152). Catalysed by 4-galactosyl-N-acetylglucosaminide 3-alpha-L-fucosyltransferase: fut9a.
- Dolichyl diphosphate <=> Dolichyl phosphate. Dolichyl diphosphate + H2O <=> Dolichyl phosphate + Orthophosphate (R01004, EC 3.6.1.43). Catalysed by dolichyldiphosphatase: dolpp1 (122332539).
- Peptide <=> L-Proline. Peptide + H2O <=> L-Proline + Peptide (R00135, EC 3.4.11.5). Catalysed by cytosol aminopeptidase: lap3.
- Pyridoxal <=> Pyridoxal phosphate. Pyridoxal phosphate + H2O <=> Pyridoxal + Orthophosphate (R00173, EC 3.1.3.74). Catalysed by pyridoxal phosphatase: 122333849; pyridoxal phosphate phosphatase PHOSPHO2: phospho2.
- P1,P3-Bis(5'-adenosyl) triphosphate <=> ADP. P1,P3-Bis(5'-adenosyl) triphosphate + H2O <=> ADP + AMP (R00187, EC 3.6.1.29). Catalysed by bis(5'-adenosyl)-triphosphatase: fhit (122353579); ectonucleotide pyrophosphatase/phosphodiesterase family member 4: enpp4 (122361841).
- 4-Hydroxy-2-oxoglutarate <=> Glyoxylate. 4-Hydroxy-2-oxoglutarate <=> Pyruvate + Glyoxylate (R00470, EC 4.1.3.16). Catalysed by 4-hydroxy-2-oxoglutarate aldolase: hoga1.
- L-Asparagine <=> L-Aspartate. L-Asparagine + H2O <=> L-Aspartate + Ammonia (R00485, EC 3.5.1.1). Catalysed by L-asparaginase / beta-aspartyl-peptidase: asrgl1 (122356090), si:dkey-103j14.5 (122356338).
- L-Asparagine <=> L-Aspartate. ATP + L-Aspartate + L-Glutamine + H2O <=> AMP + Diphosphate + L-Asparagine + L-Glutamate (R00578, EC 6.3.5.4). Catalysed by asparagine synthase (glutamine-hydrolysing): asns (122323647), 122361502.
- ITP <=> IDP. ITP + H2O <=> IDP + Orthophosphate (R00719, EC 3.6.1.5). Catalysed by apyrase: entpd8, entpd1, entpd3.
- IDP <=> IMP. IDP + H2O <=> IMP + Orthophosphate (R00961, EC 3.6.1.5, 3.6.1.6, 3.6.1.64). Catalysed by apyrase: entpd8, entpd1, entpd3; ectonucleoside triphosphate diphosphohydrolase 5/6: entpd5a, entpd6; soluble calcium-activated nucleotidase 1: cant1a, cant1b; ectonucleoside triphosphate diphosphohydrolase 4: entpd4; U8 snoRNA-decapping enzyme: zgc:103759 (122328442).
- ITP <=> IMP. ITP + H2O <=> IMP + Diphosphate (R00720, EC 3.6.1.66). Catalysed by XTP/dITP diphosphohydrolase: itpa.
- ITP <=> IDP. ATP + IDP <=> ADP + ITP (R00722, EC 2.7.4.6). Catalysed by nucleoside-diphosphate kinase: 122324400, 122324412, nme3, 122340561, nme4, nme7, nme2a; adenylate/nucleoside-diphosphate kinase: ak9.
- Ethanol <=> Acetaldehyde. Ethanol + NADP+ <=> Acetaldehyde + NADPH + H+ (R00746, EC 1.1.1.2). Catalysed by alcohol dehydrogenase (NADP+): akr1a1a, akr1a1b.
- Ethanol <=> Acetaldehyde. Ethanol + NAD+ <=> Acetaldehyde + NADH + H+ (R00754, EC 1.1.1.1). Catalysed by S-(hydroxymethyl)glutathione dehydrogenase / alcohol dehydrogenase: 122332169, 122332191, 122332204, adh5, 122357708, 122357709.
- D-Sorbitol <=> D-Fructose. D-Sorbitol + NAD+ <=> D-Fructose + NADH + H+ (R00875, EC 1.1.1.14). Catalysed by L-iditol 2-dehydrogenase: sord.
- P1,P4-Bis(5'-uridyl) tetraphosphate <=> UTP. P1,P4-Bis(5'-uridyl) tetraphosphate + H2O <=> UTP + UMP (R00969, EC 3.6.1.17). Catalysed by bis(5'-nucleosidyl)-tetraphosphatase: nudt2.
- Dolichyl phosphate D-mannose <=> GDP-mannose + Dolichyl phosphate. GDP-mannose + Dolichyl phosphate <=> GDP + Dolichyl phosphate D-mannose (R01009, EC 2.4.1.83). Catalysed by dolichol-phosphate mannosyltransferase: dpm1 (122329007); dolichol phosphate-mannose biosynthesis regulatory protein: dpm2; dolichol-phosphate mannosyltransferase subunit 3: dpm3 (122323588).
- D-Ribose <=> D-Ribose 5-phosphate. ATP + D-Ribose <=> ADP + D-Ribose 5-phosphate (R01051, EC 2.7.1.15). Catalysed by ribokinase: rbks (122334872).
- ADP-ribose <=> D-Ribose 5-phosphate. ADP-ribose + H2O <=> AMP + D-Ribose 5-phosphate (R01054, EC 3.6.1.13, 3.6.1.53). Catalysed by manganese-dependent ADP-ribose/CDP-alcohol diphosphatase: adprm (122332670); ADP-ribose diphosphatase / 8-oxo-dGDP phosphatase / ADP-D-ribose pyrophosphorylase: nudt5 (122342897); ADP-ribose diphosphatase: nudt9 (122338638).
- Histamine <=> L-Histidine. L-Histidine <=> Histamine + CO2 (R01167, EC 4.1.1.22). Catalysed by histidine decarboxylase: hdc (122362714).
- P1,P4-Bis(5'-guanosyl) tetraphosphate <=> GTP. P1,P4-Bis(5'-guanosyl) tetraphosphate + H2O <=> GTP + GMP (R01232, EC 3.6.1.17). Catalysed by bis(5'-nucleosidyl)-tetraphosphatase: nudt2.
- 2-Oxosuccinamate <=> Oxaloacetate. 2-Oxosuccinamate + H2O <=> Oxaloacetate + Ammonia (R00348, EC 3.5.1.3). Catalysed by omega-amidase: nit2.
- Acyl-[acyl-carrier protein] <=> trans-2,3-Dehydroacyl-[acyl-carrier protein]. Acyl-[acyl-carrier protein] + NADP+ <=> trans-2,3-Dehydroacyl-[acyl-carrier protein] + NADPH + H+ (R01404, EC 1.3.1.-). Catalysed by fatty acid synthase, animal type: fasn; mitochondrial enoyl-[acyl-carrier protein] reductase / trans-2-enoyl-CoA reductase: 122324472, mecr.
- D-Xylose <=> D-Xylonolactone. D-Xylose + NADP+ <=> D-Xylonolactone + NADPH + H+ (R01430, EC 1.1.1.179). Catalysed by dihydrodiol dehydrogenase / D-xylose 1-dehydrogenase (NADP): dhdh.2 (122342436), dhdh.1 (122343217).
- D-Xylose <=> Xylitol. Xylitol + NADP+ <=> D-Xylose + NADPH + H+ (R01431, EC 1.1.1.21). Catalysed by aldehyde reductase: akr1b1.2.
- Cob(I)alamin <=> Cobamide coenzyme. ATP + Cob(I)alamin <=> Triphosphate + Cobamide coenzyme (R01492, EC 2.5.1.17). Catalysed by cob(I)alamin adenosyltransferase: mmab.
- Deoxycytidine <=> dCMP. dCMP + H2O <=> Deoxycytidine + Orthophosphate (R01664, EC 3.1.3.5, 3.1.3.89). Catalysed by 5'-nucleotidase: nt5c1bb, nt5c2a, 122357022; 5'-deoxynucleotidase: hddc2; 5'-nucleotidase: nt5e.
- Deoxycytidine <=> dCMP. ATP + Deoxycytidine <=> ADP + dCMP (R01666, EC 2.7.1.74). Catalysed by deoxycitidine/deoxyadenosine/deoxyguanosine kinase: zgc:110540, dck.
- Butanoic acid <=> Butanoyl-CoA. ATP + Butanoic acid + CoA <=> AMP + Diphosphate + Butanoyl-CoA (R01176, EC 6.2.1.2). Catalysed by medium-chain acyl-CoA synthetase: acsm3 (122323492).
- Pyridoxal <=> 4-Pyridoxate. Pyridoxal + Oxygen + H2O <=> 4-Pyridoxate + Hydrogen peroxide (R01709, EC 1.2.3.1). Catalysed by aldehyde oxidase: aox5, aox6.
- Pyridoxal <=> Pyridoxamine. Pyridoxamine + H2O + Oxygen <=> Pyridoxal + Ammonia + Hydrogen peroxide (R01710, EC 1.4.3.5). Catalysed by pyridoxamine 5'-phosphate oxidase: pnpo.
- Pyridoxal <=> Pyridoxine. Pyridoxine + Oxygen <=> Pyridoxal + Hydrogen peroxide (R01711, EC 1.4.3.5). Catalysed by pyridoxamine 5'-phosphate oxidase: pnpo.
- (R)-S-Lactoylglutathione <=> (R)-Lactate. (R)-S-Lactoylglutathione + H2O <=> Glutathione + (R)-Lactate (R01736, EC 3.1.2.6). Catalysed by hydroxyacylglutathione hydrolase: hagh (122341520).
- D-Sorbitol <=> alpha-D-Glucose. D-Sorbitol + NADP+ <=> alpha-D-Glucose + NADPH + H+ (R01787, EC 1.1.1.21). Catalysed by aldehyde reductase: akr1b1.2.
- Sedoheptulose <=> Sedoheptulose 7-phosphate. ATP + Sedoheptulose <=> ADP + Sedoheptulose 7-phosphate (R01844, EC 2.7.1.14). Catalysed by sedoheptulokinase: shpk (122344750).
- D-Glucosamine <=> D-Glucosamine 6-phosphate. ATP + D-Glucosamine <=> ADP + D-Glucosamine 6-phosphate (R01961, EC 2.7.1.1). Catalysed by hexokinase: hk2, hkdc1, hk1.
- Histamine <=> Imidazole-4-acetaldehyde. Histamine + Oxygen + H2O <=> Imidazole-4-acetaldehyde + Ammonia + Hydrogen peroxide (R02150, EC 1.4.3.22). Catalysed by diamine oxidase: aoc1.
- Imidazole-4-acetaldehyde <=> Imidazole-4-acetate. Imidazole-4-acetaldehyde + NAD+ + H2O <=> Imidazole-4-acetate + NADH + H+ (R04065, EC 1.2.1.3). Catalysed by aldehyde dehydrogenase (NAD+): aldh3a2b, aldh16a1, 122345447, aldh3a2a, aldh3a1; aldehyde dehydrogenase family 9 member A1: 122350862, aldh9a1b; aldehyde dehydrogenase family 7 member A1: aldh7a1.
- Histamine <=> N-Methylhistamine. S-Adenosyl-L-methionine + Histamine <=> S-Adenosyl-L-homocysteine + N-Methylhistamine (R02155, EC 2.1.1.8). Catalysed by histamine N-methyltransferase: hnmt (122351174).
- N-Methylhistamine <=> Methylimidazole acetaldehyde. N-Methylhistamine + H2O + Oxygen <=> Methylimidazole acetaldehyde + Ammonia + Hydrogen peroxide (R04674, EC 1.4.3.22, 1.4.3.4). Catalysed by monoamine oxidase: maoa, si:ch211-127i16.2; diamine oxidase: aoc1.
- Methylimidazole acetaldehyde <=> Methylimidazoleacetic acid. Methylimidazole acetaldehyde + NAD+ + H2O <=> Methylimidazoleacetic acid + NADH + H+ (R04996, EC 1.2.1.5). Catalysed by aldehyde dehydrogenase (NAD(P)+): aldh3b1.
- 5alpha-Pregnane-3,20-dione <=> Progesterone. 5alpha-Pregnane-3,20-dione + NADP+ <=> Progesterone + NADPH + H+ (R02208, EC 1.3.1.22). Catalysed by 3-oxo-5-alpha-steroid 4-dehydrogenase 1: srd5a1; 3-oxo-5-alpha-steroid 4-dehydrogenase 2: srd5a2a, srd5a2b; 3-oxo-5-alpha-steroid 4-dehydrogenase 3 / polyprenol reductase: srd5a3.
- Prostaglandin H2 <=> Prostaglandin G2. Prostaglandin H2 + Acceptor + H2O <=> Prostaglandin G2 + Reduced acceptor (R00073, EC 1.14.99.1). Catalysed by prostaglandin-endoperoxide synthase 1: ptgs1 (122345862); prostaglandin-endoperoxide synthase 2: ptgs2b (122325232), ptgs2a (122360421).
- Prostaglandin G2 <=> Arachidonate. Arachidonate + 2 Oxygen <=> Prostaglandin G2 (R01590, EC 1.14.99.1). Catalysed by prostaglandin-endoperoxide synthase 1: ptgs1; prostaglandin-endoperoxide synthase 2: ptgs2b, ptgs2a.
- Arachidonate <=> Phosphatidylcholine. Phosphatidylcholine + H2O <=> 1-Acyl-sn-glycero-3-phosphocholine + Arachidonate (R01317, EC 3.1.1.4). Catalysed by secretory phospholipase A2: pla2g3, pla2g10, pla2g12a, 122350298, 122350299, pla2g12b, proca1; phospholipase B1, membrane-associated: plb1; cytosolic phospholipase A2: pla2g4ab, 122344690, 122344691, 122344692, 122344695, pla2g4aa, 122361986, pla2g4f.1; calcium-independent phospholipase A2: pla2g6.
- Arachidonate <=> 12(S)-HPETE. Arachidonate + Oxygen <=> 12(S)-HPETE (R01596, EC 1.13.11.31). Catalysed by arachidonate 12-lipoxygenase: alox12 (122348592).
- 12(S)-HPETE <=> Hepoxilin A3 (R07039, EC 5.4.4.7). Catalysed by hydroperoxy icosatetraenoate dehydratase/isomerase: si:dkey-17e16.9 (122326467).
- 12(S)-HPETE <=> Hepoxilin B3 (R07040, EC 5.4.4.7). Catalysed by hydroperoxy icosatetraenoate dehydratase/isomerase: si:dkey-17e16.9.
- Arachidonate <=> 14,15-EET. Arachidonate + Oxygen + NADPH + H+ <=> 14,15-EET + NADP+ + H2O (R07048, EC 1.14.14.1). Catalysed by cytochrome P450 family 2 subfamily J: 122325384, 122325385, 122325386.
- 14,15-EET <=> 14,15-DHET. 14,15-EET + H2O <=> 14,15-DHET (R07108, EC 3.3.2.10). Catalysed by soluble epoxide hydrolase / lipid-phosphate phosphatase: ephx2.
- Arachidonate <=> 11,12-EET. Arachidonate + Oxygen + NADPH + H+ <=> 11,12-EET + NADP+ + H2O (R07050, EC 1.14.14.1). Catalysed by cytochrome P450 family 2 subfamily J: 122325384, 122325385, 122325386.
- 11,12-EET <=> 11,12-DHET. 11,12-EET + H2O <=> 11,12-DHET (R07109, EC 3.3.2.10). Catalysed by soluble epoxide hydrolase / lipid-phosphate phosphatase: ephx2.
- Arachidonate <=> 8,9-EET. Arachidonate + Oxygen + NADPH + H+ <=> 8,9-EET + NADP+ + H2O (R07051, EC 1.14.14.1). Catalysed by cytochrome P450 family 2 subfamily J: 122325384, 122325385, 122325386.
- 8,9-EET <=> 8,9-DHET. 8,9-EET + H2O <=> 8,9-DHET (R07110, EC 3.3.2.10). Catalysed by soluble epoxide hydrolase / lipid-phosphate phosphatase: ephx2.
- Arachidonate <=> 5,6-EET. Arachidonate + Oxygen + NADPH + H+ <=> 5,6-EET + NADP+ + H2O (R07052, EC 1.14.14.1). Catalysed by cytochrome P450 family 2 subfamily J: 122325384, 122325385, 122325386.
- 5,6-EET <=> 5,6-DHET. 5,6-EET + H2O <=> 5,6-DHET (R07111, EC 3.3.2.10). Catalysed by soluble epoxide hydrolase / lipid-phosphate phosphatase: ephx2.
- Prostaglandin H2 <=> Prostaglandin I2 (R02267, EC 5.3.99.4). Catalysed by prostacyclin synthase: ptgis (122346408).
- Prostaglandin D2 <=> Prostaglandin H2. Prostaglandin H2 <=> Prostaglandin D2 (R02266, EC 5.3.99.2). Catalysed by prostaglandin-H2 D-isomerase: 122329791, 122333155, zgc:153704 (122344924).
- Thromboxane A2 <=> Prostaglandin H2. Prostaglandin H2 <=> Thromboxane A2 (R02268, EC 5.3.99.5). Catalysed by thromboxane-A synthase: tbxas1 (122362690).
- Nicotinamide-beta-riboside <=> Nicotinamide. Nicotinamide-beta-riboside + Orthophosphate <=> Nicotinamide + alpha-D-Ribose 1-phosphate (R02294, EC 2.4.2.1). Catalysed by purine-nucleoside phosphorylase: pnp5b, pnp5a, pnp4a, pnp4b, pnp6.
- Nicotinamide-beta-riboside <=> Nicotinamide D-ribonucleotide. Nicotinamide D-ribonucleotide + H2O <=> Nicotinamide-beta-riboside + Orthophosphate (R02323, EC 3.1.3.5). Catalysed by 5'-nucleotidase: nt5c1bb, nt5c2a, 122357022; 5'-nucleotidase: nt5e.
- Nicotinamide D-ribonucleotide <=> NAD+. NAD+ + H2O <=> AMP + Nicotinamide D-ribonucleotide (R00103, EC 3.6.1.22, 3.6.1.9). Catalysed by ectonucleotide pyrophosphatase/phosphodiesterase family member 1/3: 122324475, 122335244; NAD+ diphosphatase: nudt12, nudt13.
- Nicotinamide D-ribonucleotide <=> NAD+. ATP + Nicotinamide D-ribonucleotide <=> Diphosphate + NAD+ (R00137, EC 2.7.7.1, 2.7.7.18). Catalysed by nicotinamide mononucleotide adenylyltransferase: nmnat2, nmnat1, nmnat3.
- Nicotinamide D-ribonucleotide <=> Nicotinamide. Nicotinamide D-ribonucleotide + Diphosphate <=> Nicotinamide + 5-Phospho-alpha-D-ribose 1-diphosphate (R01271, EC 2.4.2.12). Catalysed by nicotinamide phosphoribosyltransferase: nampt1 (122342815), nampt2 (122354539).
- Nicotinamide-beta-riboside <=> Nicotinamide D-ribonucleotide. ATP + Nicotinamide-beta-riboside <=> ADP + Nicotinamide D-ribonucleotide (R02324, EC 2.7.1.22). Catalysed by nicotinamide/nicotinate riboside kinase: mibp2, mibp, nmrk2, 122342102.
- Bilirubin <=> Bilirubin beta-diglucuronide. 2 UDP-glucuronate + Bilirubin <=> 2 UDP + Bilirubin beta-diglucuronide (R02389, EC 2.4.1.17). Catalysed by glucuronosyltransferase: 122329753, 122330725, 122330726, ugt5a1, 122330729, 122330730, 122345389, 122345390, 122345391, 122345394, 122346185, 122346971, 122346986, ugt5g1, ugt5e1, 122351877, 122351878, 122351879, 122351880, 122351881, ugt5g2, ugt5d1, 122353598, 122353606, 122354577, ugt5f1.
- Bilirubin <=> Biliverdin. Bilirubin + NAD+ <=> Biliverdin + NADH + H+ (R02391, EC 1.3.1.24). Catalysed by biliverdin reductase: blvra (122341767); biliverdin reductase / flavin reductase: blvrb (122323140).
- Bilirubin <=> Biliverdin. Bilirubin + NADP+ <=> Biliverdin + NADPH + H+ (R02393, EC 1.3.1.24). Catalysed by biliverdin reductase: blvra; biliverdin reductase / flavin reductase: blvrb.
- Cysteamine <=> Hypotaurine. Cysteamine + Oxygen <=> Hypotaurine (R02467, EC 1.13.11.19). Catalysed by cysteamine dioxygenase: adoa (122355099), adob (122362053).
- Deoxycytidine <=> Deoxyuridine. Deoxycytidine + H2O <=> Deoxyuridine + Ammonia (R02485, EC 3.5.4.5). Catalysed by cytidine deaminase: 122328417, 122328575, 122332911, 122332912, cdab.
- Deoxyuridine <=> dUMP. ATP + Deoxyuridine <=> ADP + dUMP (R02099, EC 2.7.1.21). Catalysed by thymidine kinase: tk2, tk1.
- Deoxyuridine <=> dUMP. dUMP + H2O <=> Deoxyuridine + Orthophosphate (R02102, EC 3.1.3.5, 3.1.3.89). Catalysed by 5'-nucleotidase: nt5c1bb, nt5c2a, 122357022; 5'-deoxynucleotidase: hddc2; 5'-nucleotidase: nt5e.
- Deoxyuridine <=> Uracil. Deoxyuridine + Orthophosphate <=> Uracil + 2-Deoxy-D-ribose 1-phosphate (R02484, EC 2.4.2.3, 2.4.2.4, 2.4.2.1). Catalysed by uridine phosphorylase: upp2, upp1; thymidine phosphorylase: 122343333; purine-nucleoside phosphorylase: pnp5b, pnp5a, pnp4a, pnp4b, pnp6.
- (R)-Lactaldehyde <=> Methylglyoxal. (R)-Lactaldehyde + NAD+ <=> Methylglyoxal + NADH + H+ (R02527, EC 1.1.1.79). Catalysed by glyoxylate/hydroxypyruvate reductase: grhprb, grhpra.
- (R)-S-Lactoylglutathione <=> Methylglyoxal. (R)-S-Lactoylglutathione <=> Glutathione + Methylglyoxal (R02530, EC 4.4.1.5). Catalysed by lactoylglutathione lyase: glo1 (122357106).
- Prostaglandin F2alpha <=> Prostaglandin E2. Prostaglandin F2alpha + NADP+ <=> Prostaglandin E2 + NADPH + H+ (R02581, EC 1.1.1.184, 1.1.1.189). Catalysed by carbonyl reductase 1: cbr1l, cbr1.
- Prostaglandin E2 <=> Prostaglandin H2. Prostaglandin H2 <=> Prostaglandin E2 (R02265, EC 5.3.99.3). Catalysed by microsomal prostaglandin-E synthase 2: ptgesl (122350506); microsomal prostaglandin-E synthase 1: ptges (122344742); cytosolic prostaglandin-E synthase: ptges3a (122329114), ptges3b (122329232).
- N-Trimethyl-2-aminoethylphosphonate <=> CMP-N-trimethyl-2-aminoethylphosphonate. CTP + N-Trimethyl-2-aminoethylphosphonate <=> Diphosphate + CMP-N-trimethyl-2-aminoethylphosphonate (R02590, EC 2.7.7.15). Catalysed by choline-phosphate cytidylyltransferase: pcyt1bb, pcyt1ba, pcyt1aa, 122358781, pcyt1ab.
- CMP-N-trimethyl-2-aminoethylphosphonate <=> Diacylglyceryl-N-trimethyl-2-aminoethylphosphonate. CMP-N-trimethyl-2-aminoethylphosphonate + 1,2-Diacyl-sn-glycerol <=> CMP + Diacylglyceryl-N-trimethyl-2-aminoethylphosphonate (R04922, EC 2.7.8.2). Catalysed by diacylglycerol cholinephosphotransferase: chpt1; choline/ethanolamine phosphotransferase: cept1b, cept1a.
- beta-D-Fructose 2,6-bisphosphate <=> beta-D-Fructose 6-phosphate. beta-D-Fructose 2,6-bisphosphate + H2O <=> beta-D-Fructose 6-phosphate + Orthophosphate (R02731, EC 3.1.3.46). Catalysed by 6-phosphofructo-2-kinase / fructose-2,6-biphosphatase 3: pfkfb3 (122342886); fructose-2,6-bisphosphatase: tigara (122331219), tigarb (122342417).
- beta-D-Fructose 6-phosphate <=> alpha-D-Glucose 6-phosphate. alpha-D-Glucose 6-phosphate <=> beta-D-Fructose 6-phosphate (R02740, EC 5.3.1.9). Catalysed by glucose-6-phosphate isomerase: gpib, gpia.
- 2-Deoxy-D-ribose 1-phosphate <=> 2-Deoxy-D-ribose 5-phosphate (R02749, EC 5.4.2.7). Catalysed by phosphoglucomutase / phosphopentomutase: pgm2.
- 2-Deoxy-D-ribose 5-phosphate <=> D-Glyceraldehyde 3-phosphate. 2-Deoxy-D-ribose 5-phosphate <=> D-Glyceraldehyde 3-phosphate + Acetaldehyde (R01066, EC 4.1.2.4). Catalysed by deoxyribose-phosphate aldolase: dera (122343395).
- 2-Deoxy-D-ribose 5-phosphate <=> Deoxyribose. 2-Deoxy-D-ribose 5-phosphate + ADP <=> Deoxyribose + ATP (R02750, EC 2.7.1.15). Catalysed by ribokinase: rbks.
- 3-Oxoacyl-[acyl-carrier protein] <=> (3R)-3-Hydroxyacyl-[acyl-carrier protein]. (3R)-3-Hydroxyacyl-[acyl-carrier protein] + NADP+ <=> 3-Oxoacyl-[acyl-carrier protein] + NADPH + H+ (R02767, EC 1.1.1.-). Catalysed by carbonyl reductase 4 / 3-oxoacyl-[acyl-carrier protein] reductase beta subunit: cbr4.
